output_orthofinder_from_ec042 (PaulineGHG/aucomana): D-galacturonate degradation I
Organism: an organism or community that the file does not name
5 reactions and 5 genes.

1. altronate oxidoreductase
   NAD+ + D-altronate <=> H+ + NADH + D-tagaturonate  (cytosol)
   Genes: ECIAI1_1533

2. uronate isomerase
   aldehydo-D-galacturonate <=> D-tagaturonate  (cytosol)
   Genes: ECIAI1_3238

3. altronate hydrolase
   D-altronate => H2O + 2-dehydro-3-deoxy-D-gluconate  (cytosol)
   Genes: ECIAI1_3237

4. 2-dehydro-3-deoxygluconokinase
   2-dehydro-3-deoxy-D-gluconate + ATP => H+ + 2-dehydro-3-deoxy-D-gluconate 6-phosphate + ADP  (cytosol)
   Genes: ECIAI1_3677

5. KHG/KDPG aldolase [includes: 4-hydroxy-2-oxoglutarate aldolase; 2 dehydro-3-deoxy-phosphogluconate aldolase]
   2-dehydro-3-deoxy-D-gluconate 6-phosphate => pyruvate + D-glyceraldehyde 3-phosphate  (cytosol)
   Genes: ECIAI1_1923

Genes: ECIAI1_1533, ECIAI1_3237, ECIAI1_3677, ECIAI1_3238, ECIAI1_1923